O-Glycan Biosynthesis in Homo sapiens
Subsystem of Homo sapiens (cnapy-org/metabolic-pathway-maps), a genome-scale metabolic model of Homo sapiens. It holds 15 reactions and 23 genes.

reaction | equation | compartment | EC | gene rule | PMID
GALNTg: GalNAc transferase, Golgi apparatus | Ser FSLASH Thr g + UDP-N-acetyl-D-galactosamine → Tn antigen g + H+ + UDP | golgi apparatus | - | GALNT11 or GALNT10 or GALNT5 or GALNT4 or GALNT8 or GALNT8 or GALNT6 or GALNT9 or GALNT12 or GALNT10 or GALNT2 or GALNT14 or GALNT1 or GALNT13 or GALNT15 or GALNT7 or GALNT3 | -
CORE3GTg: Core 3 beta-GlcNAc-transferase, Golgi apparatus | Tn antigen g + UDP-N-acetyl-D-glucosamine → Core3 g + H+ + UDP | golgi apparatus | 2.4.1.147 | B3GNT6 | -
CORE4GTg: Core 4 beta6-GalNAc-transferase, Golgi apparatus | Core3 g + UDP-N-acetyl-D-glucosamine → Core4 g + H+ + UDP | golgi apparatus | 2.4.1.148 | GCNT3 | -
CORE5GTg: Core 5 alpha-GalNAc-transferase, Golgi apparatus | Tn antigen g + UDP-N-acetyl-D-galactosamine → Core5 g + H+ + UDP | golgi apparatus | - | - | -
CORE6GTg: Core 6 beta-GlcNAc-transferase A, Golgi apparatus | Tn antigen g + UDP-N-acetyl-D-glucosamine → Core6 g + H+ + UDP | golgi apparatus | - | GCNT1 | -
N4Tg: N-acetylgalactosamine 4-beta-galactosyltransferase, Golgi apparatus | Core6 g + UDPgalactose → F1a g + H+ + UDP | golgi apparatus | - | - | -
CORE7GTg: Core 7 alpha-GalNAc-transferase, Golgi apparatus | Tn antigen g + UDP-N-acetyl-D-galactosamine → Core7 g + H+ + UDP | golgi apparatus | - | - | -
CORE8GTg: N-acetylgalactosamine 3-alpha-galactosyltransferase, Golgi apparatus | Tn antigen g + UDPgalactose → Core8 g + H+ + UDP | golgi apparatus | - | - | -
N3Tg: N-acetylgalactosamine 3-beta-galactosyltransferase, Golgi apparatus | Tn antigen g + UDPgalactose → T antigen g + H+ + UDP | golgi apparatus | 2.4.1.122 | C1GALT1 | -
A4GNT1g: Alpha 1,4-N-acetylglucosaminyltransferase, Golgi apparatus | T antigen g + UDP-N-acetyl-D-glucosamine → Gncore1 g + H+ + UDP | golgi apparatus | - | A4GNT | -
CORE2GTg: Core 2 acetylglucosaminyltransferase, Golgi apparatus | T antigen g + UDP-N-acetyl-D-glucosamine → Core2 g + H+ + UDP | golgi apparatus | 2.4.1.102 | GCNT4 or GCNT1 or GCNT3 | -
A4GNT2g: Alpha 1,4-N-acetylglucosaminyltransferase, Golgi apparatus | Core2 g + UDP-N-acetyl-D-glucosamine → Gncore2 g + H+ + UDP | golgi apparatus | - | A4GNT | -
S23Tg: Beta-galactoside alpha-2,3-sialyltransferase (T antigen) | T antigen g + CMP-N-acetylneuraminate → CMP + H+ + ST antigen g | golgi apparatus | - | ST3GAL1 or ST3GAL1 | -
NS26T2g: Alpha-N-acetylgalactosaminide alpha-2,6-sialyltransferase | CMP-N-acetylneuraminate + ST antigen g → CMP + DsT antigen g + H+ | golgi apparatus | - | ST6GALNAC1 | -
NS26Tg: Alpha-N-acetylgalactosaminide alpha-2,6-sialyltransferase | Tn antigen g + CMP-N-acetylneuraminate → CMP + H+ + STn antigen g | golgi apparatus | 2.4.99.3 | ST6GALNAC1 | -

Genes: A4GNT, GCNT4, GCNT1, GCNT3, B3GNT6, GALNT11, GALNT10, GALNT5, GALNT4, GALNT8, GALNT6, GALNT9, GALNT12, GALNT2, GALNT14, GALNT1, GALNT13, GALNT15, GALNT7, GALNT3, C1GALT1, ST6GALNAC1, ST3GAL1